# Peptidoglycan biosynthesis - Bacillus anthracis HYU01
KEGG pathway banh00550
Organism: Bacillus anthracis HYU01 (Prokaryotes > Bacteria > Bacilli > Bacillus)
Projected from a reference pathway through KEGG orthologs, so not all of it need apply to this organism.
Class: Metabolism > Glycan biosynthesis and metabolism

Peptidoglycan is a macromolecule made of long aminosugar strands cross-linked by short peptides. It forms the cell wall in bacteria surrounding the cytoplasmic membrane. The glycan strands are typically comprised of repeating N-acetylglucosamine (GlcNAc) and N-acetylmuramic acid (MurNAc) disaccharides. Each MurNAc is linked to a peptide of three to five amino acid residues. Disaccharide subunits are first assembled on the cytoplasmic side of the bacterial membrane on a polyisoprenoid anchor (lipid I and II). Polymerization of disaccharide subunits by transglycosylases and cross-linking of glycan strands by transpeptidases occur on the other side of the membrane. Bacterial cell wall biosynthesis inhibitors form a major class of antibiotics.

## Reactions
UDP-N-acetyl-alpha-D-glucosamine => UDP-N-acetyl-3-(1-carboxyvinyl)-D-glucosamine. Phosphoenolpyruvate + UDP-N-acetyl-alpha-D-glucosamine <=> UDP-N-acetyl-3-(1-carboxyvinyl)-D-glucosamine + Orthophosphate (R00660, EC 2.5.1.7). Catalysed by UDP-N-acetylglucosamine 1-carboxyvinyltransferase: HYU01_27245, HYU01_27000.
UDP-N-acetyl-3-(1-carboxyvinyl)-D-glucosamine => UDP-N-acetylmuramate. UDP-N-acetylmuramate + NAD+ <=> UDP-N-acetyl-3-(1-carboxyvinyl)-D-glucosamine + NADH + H+ (R03191, EC 1.3.1.98). Catalysed by UDP-N-acetylmuramate dehydrogenase: HYU01_19795, murB (HYU01_25980).
UDP-N-acetylmuramate => UDP-N-acetylmuramoyl-L-alanine. ATP + UDP-N-acetylmuramate + L-Alanine <=> ADP + Orthophosphate + UDP-N-acetylmuramoyl-L-alanine (R03193, EC 6.3.2.8). Catalysed by UDP-N-acetylmuramate--alanine ligase: HYU01_24060.
UDP-N-acetylmuramoyl-L-alanine => UDP-N-acetylmuramoyl-L-alanyl-D-glutamate. ATP + UDP-N-acetylmuramoyl-L-alanine + D-Glutamate <=> ADP + Orthophosphate + UDP-N-acetylmuramoyl-L-alanyl-D-glutamate (R02783, EC 6.3.2.9). Catalysed by UDP-N-acetylmuramoylalanine--D-glutamate ligase: murD (HYU01_19810).
UDP-N-acetylmuramoyl-L-alanyl-gamma-D-glutamyl-L-lysine + D-Alanyl-D-alanine => UDPMurNAc(oyl-L-Ala-D-gamma-Glu-L-Lys-D-Ala-D-Ala). ATP + UDP-N-acetylmuramoyl-L-alanyl-gamma-D-glutamyl-L-lysine + D-Alanyl-D-alanine <=> ADP + Orthophosphate + UDPMurNAc(oyl-L-Ala-D-gamma-Glu-L-Lys-D-Ala-D-Ala) (R04573, EC 6.3.2.10). Catalysed by UDP-N-acetylmuramoyl-tripeptide--D-alanyl-D-alanine ligase: HYU01_01310, HYU01_10905.
UDPMurNAc(oyl-L-Ala-D-gamma-Glu-L-Lys-D-Ala-D-Ala) + di-trans,poly-cis-Undecaprenyl phosphate => MurAc(oyl-L-Ala-D-gamma-Glu-L-Lys-D-Ala-D-Ala)-diphospho-undecaprenol. UDPMurNAc(oyl-L-Ala-D-gamma-Glu-L-Lys-D-Ala-D-Ala) + di-trans,poly-cis-Undecaprenyl phosphate <=> UMP + MurAc(oyl-L-Ala-D-gamma-Glu-L-Lys-D-Ala-D-Ala)-diphospho-undecaprenol (R05629, EC 2.7.8.13). Catalysed by phospho-N-acetylmuramoyl-pentapeptide-transferase: HYU01_19815.
MurAc(oyl-L-Ala-D-gamma-Glu-L-Lys-D-Ala-D-Ala)-diphospho-undecaprenol => Undecaprenyl-diphospho-N-acetylmuramoyl-(N-acetylglucosamine)-L-alanyl-gamma-D-glutamyl-L-lysyl-D-alanyl-D-alanine. MurAc(oyl-L-Ala-D-gamma-Glu-L-Lys-D-Ala-D-Ala)-diphospho-undecaprenol + UDP-N-acetyl-alpha-D-glucosamine <=> Undecaprenyl-diphospho-N-acetylmuramoyl-(N-acetylglucosamine)-L-alanyl-gamma-D-glutamyl-L-lysyl-D-alanyl-D-alanine + UDP (R05662, EC 2.4.1.227). Catalysed by UDP-N-acetylglucosamine--N-acetylmuramyl-(pentapeptide) pyrophosphoryl-undecaprenol N-acetylglucosamine transferase: HYU01_21840, HYU01_19800.
UDP-N-acetylmuramoyl-L-alanyl-D-glutamate => UDP-N-acetylmuramoyl-L-alanyl-gamma-D-glutamyl-meso-2,6-diaminopimelate. ATP + UDP-N-acetylmuramoyl-L-alanyl-D-glutamate + meso-2,6-Diaminoheptanedioate <=> ADP + Orthophosphate + UDP-N-acetylmuramoyl-L-alanyl-gamma-D-glutamyl-meso-2,6-diaminopimelate (R02788, EC 6.3.2.13). Catalysed by UDP-N-acetylmuramoyl-L-alanyl-D-glutamate--2,6-diaminopimelate ligase: HYU01_12855, HYU01_19820.
UDP-N-acetylmuramoyl-L-alanyl-gamma-D-glutamyl-meso-2,6-diaminopimelate + D-Alanyl-D-alanine => UDP-N-acetylmuramoyl-L-alanyl-D-glutamyl-6-carboxy-L-lysyl-D-alanyl-D-alanine. ATP + UDP-N-acetylmuramoyl-L-alanyl-gamma-D-glutamyl-meso-2,6-diaminopimelate + D-Alanyl-D-alanine <=> ADP + Orthophosphate + UDP-N-acetylmuramoyl-L-alanyl-D-glutamyl-6-carboxy-L-lysyl-D-alanyl-D-alanine (R04617, EC 6.3.2.10). Catalysed by UDP-N-acetylmuramoyl-tripeptide--D-alanyl-D-alanine ligase: HYU01_01310, HYU01_10905.
UDP-N-acetylmuramoyl-L-alanyl-D-glutamyl-6-carboxy-L-lysyl-D-alanyl-D-alanine + di-trans,poly-cis-Undecaprenyl phosphate => Undecaprenyl-diphospho-N-acetylmuramoyl-L-alanyl-D-glutamyl-meso-2,6-diaminopimeloyl-D-alanyl-D-alanine. UDP-N-acetylmuramoyl-L-alanyl-D-glutamyl-6-carboxy-L-lysyl-D-alanyl-D-alanine + di-trans,poly-cis-Undecaprenyl phosphate <=> UMP + Undecaprenyl-diphospho-N-acetylmuramoyl-L-alanyl-D-glutamyl-meso-2,6-diaminopimeloyl-D-alanyl-D-alanine (R05630, EC 2.7.8.13). Catalysed by phospho-N-acetylmuramoyl-pentapeptide-transferase: HYU01_19815.
Undecaprenyl-diphospho-N-acetylmuramoyl-L-alanyl-D-glutamyl-meso-2,6-diaminopimeloyl-D-alanyl-D-alanine => Undecaprenyl-diphospho-N-acetylmuramoyl-(N-acetylglucosamine)-L-alanyl-D-glutamyl-meso-2,6-diaminopimeloyl-D-alanyl-D-alanine. Undecaprenyl-diphospho-N-acetylmuramoyl-L-alanyl-D-glutamyl-meso-2,6-diaminopimeloyl-D-alanyl-D-alanine + UDP-N-acetyl-alpha-D-glucosamine <=> Undecaprenyl-diphospho-N-acetylmuramoyl-(N-acetylglucosamine)-L-alanyl-D-glutamyl-meso-2,6-diaminopimeloyl-D-alanyl-D-alanine + UDP (R05032, EC 2.4.1.227). Catalysed by UDP-N-acetylglucosamine--N-acetylmuramyl-(pentapeptide) pyrophosphoryl-undecaprenol N-acetylglucosamine transferase: HYU01_21840, HYU01_19800.
UDP-N-acetyl-3-(1-carboxyvinyl)-D-glucosamine => UDP-N-acetylmuramate. UDP-N-acetylmuramate + NADP+ <=> UDP-N-acetyl-3-(1-carboxyvinyl)-D-glucosamine + NADPH + H+ (R03192, EC 1.3.1.98). Catalysed by UDP-N-acetylmuramate dehydrogenase: HYU01_19795, murB.
D-Alanine <=> D-Alanyl-D-alanine. ATP + 2 D-Alanine <=> ADP + Orthophosphate + D-Alanyl-D-alanine (R01150, EC 6.3.2.4). Catalysed by D-alanine-D-alanine ligase: HYU01_12950.
di-trans,poly-cis-Undecaprenol => di-trans,poly-cis-Undecaprenyl phosphate. ATP + di-trans,poly-cis-Undecaprenol <=> ADP + di-trans,poly-cis-Undecaprenyl phosphate (R05626, EC 2.7.1.66). Catalysed by undecaprenol kinase: HYU01_22085.
trans,trans-Farnesyl diphosphate => di-trans,poly-cis-Undecaprenyl diphosphate. trans,trans-Farnesyl diphosphate + 8 Isopentenyl diphosphate <=> di-trans,poly-cis-Undecaprenyl diphosphate + 8 Diphosphate (R06447, EC 2.5.1.31). Catalysed by undecaprenyl diphosphate synthase: HYU01_19355.
di-trans,poly-cis-Undecaprenyl diphosphate => di-trans,poly-cis-Undecaprenyl phosphate. di-trans,poly-cis-Undecaprenyl diphosphate + H2O <=> di-trans,poly-cis-Undecaprenyl phosphate + Orthophosphate (R05627, EC 3.6.1.27). Catalysed by undecaprenyl-diphosphatase: HYU01_13420, HYU01_01540, HYU01_07115, HYU01_03675; undecaprenyl-diphosphatase: HYU01_24415, HYU01_12450.

## Other genes on the map
HYU01_11675: penicillin-binding protein [K05366; EC 2.4.99.28, 3.4.16.4]
HYU01_07955: penicillin-binding protein [K05366; EC 2.4.99.28, 3.4.16.4]
HYU01_05620: penicillin-binding protein [K12555; EC 2.4.99.28, 3.4.16.4]
HYU01_27445: penicillin-binding protein [K21464; EC 2.4.99.28, 3.4.16.4]
HYU01_19830: dihydropteridine reductase [K08724]
HYU01_19825: stage V sporulation protein D [K08384]
HYU01_13100: penicillin-binding protein [K21465]
HYU01_21950: penicillin-binding protein [K21465]
HYU01_12440: penicillin-binding protein [K21465]
HYU01_15235: penicillin-binding protein [K21465]
HYU01_00075: D-alanyl-D-alanine carboxypeptidase [K07258; EC 3.4.16.4]
HYU01_20990: D-alanyl-D-alanine carboxypeptidase [K07258; EC 3.4.16.4]
HYU01_07555: D-alanyl-D-alanine carboxypeptidase [K07258; EC 3.4.16.4]
HYU01_27520: D-alanyl-D-alanine carboxypeptidase [K07258; EC 3.4.16.4]
HYU01_12700: D-alanyl-D-alanine carboxypeptidase [K07258; EC 3.4.16.4]
HYU01_09775: D-alanyl-D-alanine carboxypeptidase [K07258; EC 3.4.16.4]
HYU01_06570: D-alanyl-D-alanine carboxypeptidase [K07258; EC 3.4.16.4]
HYU01_25680: D-alanyl-D-alanine carboxypeptidase [K07258; EC 3.4.16.4]
HYU01_12540: D-alanyl-D-alanine carboxypeptidase [K07260; EC 3.4.17.14]
HYU01_24845: D-alanyl-D-alanine carboxypeptidase [K07260; EC 3.4.17.14]
HYU01_23155: D-alanyl-D-alanine carboxypeptidase [K07260; EC 3.4.17.14]
HYU01_10355: D-alanyl-D-alanine carboxypeptidase [K07260; EC 3.4.17.14]
